Transport of unknown mechanism in an organism or community that the file does not name
Subsystem of P3_H7 (Mvgnu/glyclact), a genome-scale metabolic model of an organism or community that the file does not name. It holds 3 reactions and 1 gene.
The model file names no subsystems; reactions are grouped by the subsystem or pathway that their identifiers have in BiGG, VMH, KEGG or MetaCyc, so a group may be only a fragment of its pathway.

1. DH23t
   2,3-Dihydroxybenzoate [cytosol] + H+ [cytosol] -> 2,3-dihydroxybenzoate [extracellular space]

2. Inorganic phosphate exchange, diffusion
   Phosphate [cytosol] -> Phosphate [extracellular space]
   Genes: NDCMDGGI_01044

Boundary reactions, cytosol, both ways: Biotin.